One subsystem of Escherichia_coli_Nissle_1917_SEED_model (chan-csu/modelEcnLggExoMetabolomes), a genome-scale metabolic model of Escherichia coli Nissle 1917: 149 reactions and 101 genes.
The model file names no subsystems; reactions are grouped by the subsystem or pathway that their identifiers have in BiGG, VMH, KEGG or MetaCyc, so a group may be only a fragment of its pathway.

1. Nucleoside diphosphatase  GDP, EC 3.6.1.42, 3.6.1.5, 3.6.1.6
   H2O + GDP -> H+ + Phosphate + GMP  (cytosol)
   Genes: ECOLIN_RS06630 or ECOLIN_RS20625
   Note: PROTEIN_ASSOCIATION:(ECOLIN_RS06630 or ECOLIN_RS20625)

2. 5'-nucleotidase (GMP), EC 3.1.3.5
   H2O + GMP -> Phosphate + Guanosine  (cytosol)
   Genes: ECOLIN_RS10640 or ECOLIN_RS15345 or ECOLIN_RS19410 or ECOLIN_RS03605
   Note: PROTEIN_ASSOCIATION:(ECOLIN_RS10640 or ECOLIN_RS15345 or ECOLIN_RS19410 or ECOLIN_RS03605)

3. Purine-nucleoside phosphorylase (Guanosine), EC 2.4.2.1, 2.4.2.15
   Phosphate + Guanosine <-> Alpha-D-Ribose 1-phosphate + Guanine  (cytosol)
   Genes: ECOLIN_RS13830 or ECOLIN_RS25165
   Note: PROTEIN_ASSOCIATION:(ECOLIN_RS13830 or ECOLIN_RS25165)

4. Guanine deaminase, EC 3.5.4.3
   H+ + H2O + Guanine -> Xanthine + Ammonium  (cytosol)
   Genes: ECOLIN_RS16065
   Note: PROTEIN_ASSOCIATION:ECOLIN_RS16065

5. Xanthine phosphoribosyltransferase, EC 2.4.2.22, 2.4.2.8
   5-Phospho-alpha-D-ribose 1-diphosphate + Xanthine -> Diphosphate + Xanthosine 5'-phosphate  (cytosol)
   Genes: ECOLIN_RS01805
   Note: PROTEIN_ASSOCIATION:ECOLIN_RS01805

6. 5'-nucleotidase (XMP), EC 3.1.3.5
   H2O + Xanthosine 5'-phosphate -> Phosphate + Xanthosine  (cytosol)
   Genes: ECOLIN_RS15345
   Note: PROTEIN_ASSOCIATION:ECOLIN_RS15345

7. Purine-nucleoside phosphorylase (Xanthosine), EC 2.4.2.-, 2.4.2.1
   Phosphate + Xanthosine <-> Xanthine + Alpha-D-Ribose 1-phosphate  (cytosol)
   Genes: ECOLIN_RS13830
   Note: PROTEIN_ASSOCIATION:ECOLIN_RS13830

8. Pyrimidine-nucleoside phosphorylase (uracil), EC 2.4.2.2, 2.4.2.3
   Phosphate + Uridine <-> Alpha-D-Ribose 1-phosphate + Uracil  (cytosol)
   Genes: ECOLIN_RS22075
   Note: PROTEIN_ASSOCIATION:ECOLIN_RS22075

9. Purine-nucleoside phosphorylase (Inosine), EC 2.4.2.1, 2.4.2.15
   Phosphate + Inosine <-> Hypoxanthine + Alpha-D-Ribose 1-phosphate  (cytosol)
   Genes: ECOLIN_RS13830 or ECOLIN_RS25165
   Note: PROTEIN_ASSOCIATION:(ECOLIN_RS13830 or ECOLIN_RS25165)

10. Hypoxanthine phosphoribosyltransferase (Hypoxanthine), EC 2.4.2.8
   5-Phospho-alpha-D-ribose 1-diphosphate + Hypoxanthine -> Diphosphate + IMP  (cytosol)
   Genes: ECOLIN_RS01805 or ECOLIN_RS00695
   Note: PROTEIN_ASSOCIATION:(ECOLIN_RS01805 or ECOLIN_RS00695)

11. 5'-nucleotidase (IMP), EC 3.1.3.5, 3.1.3.99
   H2O + IMP -> Phosphate + Inosine  (cytosol)
   Genes: ECOLIN_RS15345 or ECOLIN_RS19410
   Note: PROTEIN_ASSOCIATION:(ECOLIN_RS15345 or ECOLIN_RS19410)

12. Insosine kinase, EC 2.7.1.73
   ATP + Inosine -> H+ + ADP + IMP  (cytosol)
   Genes: ECOLIN_RS02830
   Note: PROTEIN_ASSOCIATION:ECOLIN_RS02830

13. Inosine hydrolase, EC 3.2.2.1, 3.2.2.2, 3.2.2.8
   H2O + Inosine -> Hypoxanthine + D-Ribose  (cytosol)
   Genes: ECOLIN_RS00150
   Note: PROTEIN_ASSOCIATION:ECOLIN_RS00150

14. Purine-nucleoside phosphorylase (Deoxyinosine), EC 2.4.2.1, 2.4.2.4
   Phosphate + Deoxyinosine <-> 2-Deoxy-D-ribose 1-phosphate + Hypoxanthine  (cytosol)
   Genes: ECOLIN_RS25165 or ECOLIN_RS13830
   Note: PROTEIN_ASSOCIATION:(ECOLIN_RS25165 or ECOLIN_RS13830)

15. Thymidine phosphorylase, EC 2.4.2.2, 2.4.2.4
   Phosphate + Thymidine <-> 2-Deoxy-D-ribose 1-phosphate + Thymine  (cytosol)
   Genes: ECOLIN_RS25155
   Note: PROTEIN_ASSOCIATION:ECOLIN_RS25155

16. Deoxyuridine phosphorylase, EC 2.4.2.1, 2.4.2.2, 2.4.2.3, 2.4.2.4
   Phosphate + Deoxyuridine <-> 2-Deoxy-D-ribose 1-phosphate + Uracil  (cytosol)
   Genes: ECOLIN_RS25155 or ECOLIN_RS25165
   Note: PROTEIN_ASSOCIATION:(ECOLIN_RS25155 or ECOLIN_RS25165)

17. Purine-nucleoside phosphorylase (Deoxyadenosine), EC 2.4.2.1
   Phosphate + Deoxyadenosine <-> 2-Deoxy-D-ribose 1-phosphate + Adenine  (cytosol)
   Genes: ECOLIN_RS25165
   Note: PROTEIN_ASSOCIATION:ECOLIN_RS25165

18. Purine-nucleoside phosphorylase (Deoxyguanosine), EC 2.4.2.1, 2.4.2.4
   Phosphate + Deoxyguanosine <-> 2-Deoxy-D-ribose 1-phosphate + Guanine  (cytosol)
   Genes: ECOLIN_RS13830 or ECOLIN_RS25165
   Note: PROTEIN_ASSOCIATION:(ECOLIN_RS13830 or ECOLIN_RS25165)

19. Guanine phosphoribosyltransferase, EC 2.4.2.22, 2.4.2.7, 2.4.2.8
   5-Phospho-alpha-D-ribose 1-diphosphate + Guanine -> Diphosphate + GMP  (cytosol)
   Genes: ECOLIN_RS00695 or ECOLIN_RS01805
   Note: PROTEIN_ASSOCIATION:(ECOLIN_RS00695 or ECOLIN_RS01805)

20. Guanylate kinase (GMP:ATP), EC 2.7.4.8
   ATP + GMP <-> ADP + GDP  (cytosol)
   Genes: ECOLIN_RS20780
   Note: PROTEIN_ASSOCIATION:ECOLIN_RS20780

21. Purine-nucleoside phosphorylase (Adenosine), EC 2.4.2.1
   Phosphate + Adenosine <-> Alpha-D-Ribose 1-phosphate + Adenine  (cytosol)
   Genes: ECOLIN_RS25165
   Note: PROTEIN_ASSOCIATION:ECOLIN_RS25165

22. Adenine phosphoribosyltransferase, EC 2.4.2.7, 2.4.2.8
   5-Phospho-alpha-D-ribose 1-diphosphate + Adenine -> Diphosphate + AMP  (cytosol)
   Genes: ECOLIN_RS02790
   Note: PROTEIN_ASSOCIATION:ECOLIN_RS02790

23. Adenine deaminase, EC 3.5.4.2
   H+ + H2O + Adenine -> Hypoxanthine + Ammonium  (cytosol)
   Genes: ECOLIN_RS21140
   Note: PROTEIN_ASSOCIATION:ECOLIN_RS21140

24. Hypoxanthine dehydrogenase, EC 1.17.1.4
   NAD+ + H2O + Hypoxanthine -> H+ + NADH + Xanthine  (cytosol)
   Genes: ECOLIN_RS15985 and ECOLIN_RS15980 and ECOLIN_RS15990
   Note: PROTEIN_ASSOCIATION:(ECOLIN_RS15985 and ECOLIN_RS15980 and ECOLIN_RS15990)

25. Xanthine dehydrogenase, EC 1.17.1.4
   NAD+ + H2O + Xanthine -> H+ + NADH + Urate  (cytosol)
   Genes: ECOLIN_RS15985 and ECOLIN_RS15980 and ECOLIN_RS15990
   Note: PROTEIN_ASSOCIATION:(ECOLIN_RS15985 and ECOLIN_RS15980 and ECOLIN_RS15990)

26. Uracil phosphoribosyltransferase, EC 2.4.2.9
   5-Phospho-alpha-D-ribose 1-diphosphate + Uracil -> Diphosphate + UMP  (cytosol)
   Genes: ECOLIN_RS14185
   Note: PROTEIN_ASSOCIATION:ECOLIN_RS14185

27. 5'-nucleotidase (UMP), EC 3.1.3.5
   H2O + UMP -> Phosphate + Uridine  (cytosol)
   Genes: ECOLIN_RS25105 or ECOLIN_RS15345 or ECOLIN_RS03605
   Note: PROTEIN_ASSOCIATION:(ECOLIN_RS25105 or ECOLIN_RS15345 or ECOLIN_RS03605)

28. Uridine kinase  ATPUridine, EC 2.7.1.213, 2.7.1.48
   ATP + Uridine -> H+ + ADP + UMP  (cytosol)
   Genes: ECOLIN_RS12160
   Note: PROTEIN_ASSOCIATION:ECOLIN_RS12160

29. UMP kinase, EC 2.7.4.14, 2.7.4.22, 2.7.4.4
   ATP + UMP <-> ADP + UDP  (cytosol)
   Genes: ECOLIN_RS04820 or ECOLIN_RS00935
   Note: PROTEIN_ASSOCIATION:(ECOLIN_RS04820 or ECOLIN_RS00935)

30. Uridine kinase (GTP:Uridine), EC 2.7.1.48
   Uridine + GTP -> H+ + UMP + GDP  (cytosol)
   Genes: ECOLIN_RS12160
   Note: PROTEIN_ASSOCIATION:ECOLIN_RS12160

31. Dihydrouracil dehydrogenase (NAD), EC 1.3.1.1
   NAD+ + 5,6-dihydrouracil <-> H+ + NADH + Uracil  (cytosol)
   Genes: ECOLIN_RS12565 and ECOLIN_RS12560
   Note: PROTEIN_ASSOCIATION:(ECOLIN_RS12565 and ECOLIN_RS12560)

32. Pyrimidine oxygenase
   H+ + NADH + O2 + Uracil -> NAD+ + Ureidoacrylate peracid  (cytosol)
   Genes: (ECOLIN_RS26450 or ECOLIN_RS05255) and ECOLIN_RS05280
   Note: PROTEIN_ASSOCIATION:((ECOLIN_RS26450 or ECOLIN_RS05255) and ECOLIN_RS05280)

33. Peroxyureidoacrylate hydrolase, EC 3.5.1.110
   H2O + Ureidoacrylate peracid -> H+ + Carbamate + Peroxyaminoacrylate  (cytosol)
   Genes: ECOLIN_RS05275
   Note: PROTEIN_ASSOCIATION:ECOLIN_RS05275

34. Carbamate deaminase, EC 3.5.1.110, 4.2.1.104
   2 H+ + Carbamate -> CO2 + Ammonium  (cytosol)
   Genes: unknown gene
   Note: PROTEIN_ASSOCIATION:Unknown

35. Peroxyaminoacrylate reductase
   NADH + Peroxyaminoacrylate -> NAD+ + H2O + 3-Aminoacrylate  (cytosol)
   Genes: ECOLIN_RS05270
   Note: PROTEIN_ASSOCIATION:ECOLIN_RS05270

36. 3-aminoacrylate hydrolase, EC 3.5.1.-
   H+ + H2O + 3-Aminoacrylate -> Ammonium + Malonate semialdehyde  (cytosol)
   Genes: ECOLIN_RS05265
   Note: PROTEIN_ASSOCIATION:ECOLIN_RS05265

37. Malonic semialdehyde reductase, EC 1.1.1.-, 1.1.1.298
   H+ + NADPH + Malonate semialdehyde -> NADP+ + 3-Hydroxypropanoate  (cytosol)
   Genes: ECOLIN_RS05260 or ECOLIN_RS08810
   Note: PROTEIN_ASSOCIATION:(ECOLIN_RS05260 or ECOLIN_RS08810)

38. Xanthosine hydrolase, EC 3.2.2.1
   H2O + Xanthosine -> Xanthine + D-Ribose  (cytosol)
   Genes: ECOLIN_RS00150
   Note: PROTEIN_ASSOCIATION:ECOLIN_RS00150

39. Guanosine kinase, EC 2.7.1.73
   ATP + Guanosine -> H+ + ADP + GMP  (cytosol)
   Genes: ECOLIN_RS02830
   Note: PROTEIN_ASSOCIATION:ECOLIN_RS02830

40. Nucleoside diphosphatase  UDP, EC 3.6.1.5, 3.6.1.6
   H2O + UDP -> H+ + Phosphate + UMP  (cytosol)
   Genes: ECOLIN_RS20625
   Note: PROTEIN_ASSOCIATION:ECOLIN_RS20625

41. Nucleoside triphosphate pyrophosphorylase (gtp), EC 3.6.1.-, 3.6.1.8, 3.6.1.9
   H2O + GTP -> H+ + Diphosphate + GMP  (cytosol)
   Genes: ECOLIN_RS00525 or ECOLIN_RS15510
   Note: PROTEIN_ASSOCIATION:(ECOLIN_RS00525 or ECOLIN_RS15510)

42. Nucleoside triphosphate tripolyhydrolase
   H2O + GTP -> Inorganic triphosphate + Guanosine  (cytosol)
   Genes: ECOLIN_RS00890
   Note: PROTEIN_ASSOCIATION:ECOLIN_RS00890

43. Ribonucleoside-diphosphate reductase (ADP), EC 1.17.4.1
   ADP + Reduced thioredoxin -> H2O + DADP + Oxidized thioredoxin  (cytosol)
   Genes: (ECOLIN_RS14615 and ECOLIN_RS13040 and ECOLIN_RS13035) or (ECOLIN_RS21705 and ECOLIN_RS13040 and ECOLIN_RS13035)
   Note: PROTEIN_ASSOCIATION:((ECOLIN_RS14615 and ECOLIN_RS13040 and ECOLIN_RS13035) or (ECOLIN_RS21705 and ECOLIN_RS13040 and ECOLIN_RS13035))

44. Nucleoside-diphosphate kinase (ATP:dADP), EC 2.7.4.6
   ATP + DADP <-> ADP + DATP  (cytosol)
   Genes: ECOLIN_RS02815 or ECOLIN_RS14305
   Note: PROTEIN_ASSOCIATION:(ECOLIN_RS02815 or ECOLIN_RS14305)

45. DATP amine hydrolysis (spontaneous)
   H+ + H2O + DATP -> Ammonium + DITP(4-)  (cytosol)
   Genes: unknown gene
   Note: PROTEIN_ASSOCIATION:Unknown

46. Nucleoside triphosphate pyrophosphorylase (ditp), EC 3.6.1.-, 3.6.1.66
   H2O + DITP(4-) -> H+ + Diphosphate + DIMP C10H12N4O7P  (cytosol)
   Genes: ECOLIN_RS16430
   Note: PROTEIN_ASSOCIATION:ECOLIN_RS16430

47. 5'-nucleotidase (dIMP)
   H2O + DIMP C10H12N4O7P -> Phosphate + Deoxyinosine  (cytosol)
   Genes: ECOLIN_RS19410 or ECOLIN_RS15345 or ECOLIN_RS13300 or ECOLIN_RS10640
   Note: PROTEIN_ASSOCIATION:(ECOLIN_RS19410 or ECOLIN_RS15345 or ECOLIN_RS13300 or ECOLIN_RS10640)

48. Nucleoside-triphosphatase (dITP)
   H2O + DITP(4-) -> H+ + Phosphate + DIDP; 2'-deoxyinosine-5'-diphosphate(3-)  (cytosol)
   Genes: ECOLIN_RS25220
   Note: PROTEIN_ASSOCIATION:ECOLIN_RS25220

49. Nucleoside triphosphate pyrophosphorylase (datp), EC 3.6.1.19, 3.6.1.9
   H2O + DATP -> H+ + Diphosphate + DAMP  (cytosol)
   Genes: ECOLIN_RS10385 or ECOLIN_RS15510
   Note: PROTEIN_ASSOCIATION:(ECOLIN_RS10385 or ECOLIN_RS15510)

50. 5'-nucleotidase (dAMP), EC 3.1.3.5, 3.1.3.89
   H2O + DAMP -> Phosphate + Deoxyadenosine  (cytosol)
   Genes: ECOLIN_RS13300 or ECOLIN_RS15345 or ECOLIN_RS10640
   Note: PROTEIN_ASSOCIATION:(ECOLIN_RS13300 or ECOLIN_RS15345 or ECOLIN_RS10640)

51. Deoxyadenosine deaminase, EC 3.5.4.4
   H+ + H2O + Deoxyadenosine -> Ammonium + Deoxyinosine  (cytosol)
   Genes: ECOLIN_RS09055
   Note: PROTEIN_ASSOCIATION:ECOLIN_RS09055

52. Deoxyadenylate kinase, EC 2.7.4.11, 2.7.4.13, 2.7.4.3
   ATP + DAMP <-> ADP + DADP  (cytosol)
   Genes: ECOLIN_RS02815
   Note: PROTEIN_ASSOCIATION:ECOLIN_RS02815

53. Ribonucleoside-diphosphate reductase (UDP), EC 1.17.4.1
   UDP + Reduced thioredoxin -> H2O + DUDP + Oxidized thioredoxin  (cytosol)
   Genes: (ECOLIN_RS21705 and ECOLIN_RS13040 and ECOLIN_RS13035) or (ECOLIN_RS13040 and ECOLIN_RS13035 and ECOLIN_RS14615)
   Note: PROTEIN_ASSOCIATION:((ECOLIN_RS21705 and ECOLIN_RS13040 and ECOLIN_RS13035) or (ECOLIN_RS13040 and ECOLIN_RS13035 and ECOLIN_RS14615))

54. Nucleoside-diphosphate kinase (ATP:dUDP), EC 2.7.4.6
   ATP + DUDP <-> ADP + DUTP  (cytosol)
   Genes: ECOLIN_RS02815 or ECOLIN_RS14305
   Note: PROTEIN_ASSOCIATION:(ECOLIN_RS02815 or ECOLIN_RS14305)

55. DUTP diphosphatase, EC 3.6.1.-, 3.6.1.23, 3.6.1.9
   H2O + DUTP -> H+ + Diphosphate + DUMP  (cytosol)
   Genes: ECOLIN_RS20740 or ECOLIN_RS13115
   Note: PROTEIN_ASSOCIATION:(ECOLIN_RS20740 or ECOLIN_RS13115)

56. Thymidylate synthase, EC 2.1.1.45
   DUMP + 5,10-Methylenetetrahydrofolate -> 7,8-Dihydrofolate + DTMP  (cytosol)
   Genes: ECOLIN_RS15865
   Note: PROTEIN_ASSOCIATION:ECOLIN_RS15865

57. 5'-nucleotidase (dTMP), EC 3.1.3.35, 3.1.3.5, 3.1.3.89
   H2O + DTMP -> Phosphate + Thymidine  (cytosol)
   Genes: ECOLIN_RS13300 or ECOLIN_RS15345 or ECOLIN_RS25105 or ECOLIN_RS10640
   Note: PROTEIN_ASSOCIATION:(ECOLIN_RS13300 or ECOLIN_RS15345 or ECOLIN_RS25105 or ECOLIN_RS10640)

58. Thymidine kinase (ATP:thymidine), EC 2.7.1.145, 2.7.1.21
   ATP + Thymidine -> H+ + ADP + DTMP  (cytosol)
   Genes: ECOLIN_RS07490
   Note: PROTEIN_ASSOCIATION:ECOLIN_RS07490

59. DTMP kinase, EC 2.7.4.12, 2.7.4.13, 2.7.4.9
   ATP + DTMP <-> ADP + DTDP  (cytosol)
   Genes: ECOLIN_RS06340 or (ECOLIN_RS17210 or ECOLIN_RS17205)
   Note: GPR from KBase (rxn01513): ( ECOLIN_RS17210 | ECOLIN_RS17205 )

60. Nucleoside-diphosphate kinase (ATP:dTDP), EC 2.7.4.6
   ATP + DTDP <-> ADP + DTTP  (cytosol)
   Genes: ECOLIN_RS02815 or ECOLIN_RS14305
   Note: PROTEIN_ASSOCIATION:(ECOLIN_RS02815 or ECOLIN_RS14305)

61. Nucleoside triphosphate pyrophosphorylase (dttp), EC 3.6.1.19, 3.6.1.9
   H2O + DTTP -> H+ + Diphosphate + DTMP  (cytosol)
   Genes: ECOLIN_RS13115 or ECOLIN_RS15510 or ECOLIN_RS18610
   Note: PROTEIN_ASSOCIATION:(ECOLIN_RS13115 or ECOLIN_RS15510 or ECOLIN_RS18610)

62. RE2954
   H+ + Phosphoenolpyruvate + DTDP -> Pyruvate + DTTP  (cytosol)
   Genes: ECOLIN_RS10330
   Note: PROTEIN_ASSOCIATION:ECOLIN_RS10330

63. 5'-nucleotidase (dUMP), EC 3.1.3.5, 3.1.3.89
   H2O + DUMP -> Phosphate + Deoxyuridine  (cytosol)
   Genes: ECOLIN_RS13300 or ECOLIN_RS15345 or ECOLIN_RS25105 or ECOLIN_RS10640
   Note: PROTEIN_ASSOCIATION:(ECOLIN_RS13300 or ECOLIN_RS15345 or ECOLIN_RS25105 or ECOLIN_RS10640)

64. Deoxyuridine kinase (ATP:Deoxyuridine), EC 2.7.1.145, 2.7.1.21
   ATP + Deoxyuridine -> H+ + ADP + DUMP  (cytosol)
   Genes: ECOLIN_RS07490
   Note: PROTEIN_ASSOCIATION:ECOLIN_RS07490

65. 5'-nucleotidase (CMP), EC 3.1.3.5, 3.1.3.91
   H2O + CMP -> Phosphate + Cytidine  (cytosol)
   Genes: ECOLIN_RS15345 or ECOLIN_RS03605
   Note: PROTEIN_ASSOCIATION:(ECOLIN_RS15345 or ECOLIN_RS03605)

66. ATP:cytidine 5'-phosphotransferase, EC 2.7.1.213, 2.7.1.48
   ATP + Cytidine -> H+ + ADP + CMP  (cytosol)
   Genes: ECOLIN_RS12160
   Note: PROTEIN_ASSOCIATION:ECOLIN_RS12160

67. Cytidine kinase (GTP), EC 2.7.1.213, 2.7.1.48
   GTP + Cytidine -> H+ + GDP + CMP  (cytosol)
   Genes: ECOLIN_RS12160
   Note: PROTEIN_ASSOCIATION:ECOLIN_RS12160

68. Cytidine deaminase, EC 3.5.4.5
   H+ + H2O + Cytidine -> Uridine + Ammonium  (cytosol)
   Genes: ECOLIN_RS12545
   Note: PROTEIN_ASSOCIATION:ECOLIN_RS12545

69. CMP nucleosidase, EC 3.2.2.10
   H2O + CMP -> Alpha-D-Ribose 5-phosphate + Cytosine  (cytosol)
   Genes: unknown gene
   Note: PROTEIN_ASSOCIATION:Unknown

70. Cytosine deaminase, EC 3.5.4.1
   H+ + H2O + Cytosine -> Ammonium + Uracil  (cytosol)
   Genes: ECOLIN_RS02175 or ECOLIN_RS02120
   Note: GPR from KBase (rxn00717): ECOLIN_RS02120

71. Adenylate kinase, EC 2.7.4.3
   ATP + AMP <-> 2 ADP  (cytosol)
   Genes: ECOLIN_RS02815
   Note: PROTEIN_ASSOCIATION:ECOLIN_RS02815

72. Gp4G hydrolase
   H2O + P1,P4-Bis(5'-guanosyl) tetraphosphate -> 2 H+ + 2 GDP  (cytosol)
   Genes: ECOLIN_RS00275
   Note: PROTEIN_ASSOCIATION:ECOLIN_RS00275

73. Cytidylate kinase (CMP), EC 2.7.4.14, 2.7.4.25
   ATP + CMP <-> ADP + CDP  (cytosol)
   Genes: ECOLIN_RS04820
   Note: PROTEIN_ASSOCIATION:ECOLIN_RS04820

74. CDP phosphohydrolase, EC 3.6.1.5, 3.6.1.6
   H2O + CDP -> H+ + Phosphate + CMP  (cytosol)
   Genes: ECOLIN_RS20625
   Note: PROTEIN_ASSOCIATION:ECOLIN_RS20625

75. Ribonucleoside-diphosphate reductase (CDP), EC 1.17.4.1
   CDP + Reduced thioredoxin -> H2O + Oxidized thioredoxin + DCDP  (cytosol)
   Genes: (ECOLIN_RS21705 and ECOLIN_RS13040 and ECOLIN_RS13035) or (ECOLIN_RS14615 and ECOLIN_RS13040 and ECOLIN_RS13035)
   Note: PROTEIN_ASSOCIATION:((ECOLIN_RS21705 and ECOLIN_RS13040 and ECOLIN_RS13035) or (ECOLIN_RS14615 and ECOLIN_RS13040 and ECOLIN_RS13035))

76. Cytidylate kinase (dCMP), EC 2.7.4.13, 2.7.4.14, 2.7.4.25
   ATP + DCMP <-> ADP + DCDP  (cytosol)
   Genes: ECOLIN_RS04820
   Note: PROTEIN_ASSOCIATION:ECOLIN_RS04820

77. Nucleoside-diphosphate kinase (ATP:dCDP), EC 2.7.4.6
   ATP + DCDP <-> ADP + DCTP  (cytosol)
   Genes: ECOLIN_RS02815 or ECOLIN_RS14305
   Note: PROTEIN_ASSOCIATION:(ECOLIN_RS02815 or ECOLIN_RS14305)

78. Nucleoside triphosphate pyrophosphorylase (dctp), EC 3.6.1.12, 3.6.1.65, 3.6.1.9
   H2O + DCTP -> H+ + Diphosphate + DCMP  (cytosol)
   Genes: ECOLIN_RS15510 or ECOLIN_RS13115 or ECOLIN_RS09800
   Note: PROTEIN_ASSOCIATION:(ECOLIN_RS15510 or ECOLIN_RS13115 or ECOLIN_RS09800)

79. 5'-nucleotidase (dCMP), EC 3.1.3.5, 3.1.3.89
   H2O + DCMP -> Phosphate + Deoxycytidine  (cytosol)
   Genes: ECOLIN_RS13300 or ECOLIN_RS15345 or ECOLIN_RS10640
   Note: PROTEIN_ASSOCIATION:(ECOLIN_RS13300 or ECOLIN_RS15345 or ECOLIN_RS10640)

80. Deoxycytidine deaminase, EC 3.5.4.5
   H+ + H2O + Deoxycytidine -> Ammonium + Deoxyuridine  (cytosol)
   Genes: ECOLIN_RS12545
   Note: PROTEIN_ASSOCIATION:ECOLIN_RS12545

81. DCTP deaminase, EC 3.5.4.13
   H+ + H2O + DCTP -> Ammonium + DUTP  (cytosol)
   Genes: ECOLIN_RS12155
   Note: PROTEIN_ASSOCIATION:ECOLIN_RS12155

82. Nucleoside-diphosphate kinase (ATP:CDP), EC 2.7.4.6
   ATP + CDP <-> ADP + CTP  (cytosol)
   Genes: ECOLIN_RS14305 or ECOLIN_RS02815
   Note: PROTEIN_ASSOCIATION:(ECOLIN_RS14305 or ECOLIN_RS02815)

83. Nucleoside triphosphate pyrophosphorylase (ctp), EC 3.6.1.65, 3.6.1.8, 3.6.1.9
   H2O + CTP -> H+ + Diphosphate + CMP  (cytosol)
   Genes: ECOLIN_RS09800 or ECOLIN_RS15510
   Note: PROTEIN_ASSOCIATION:(ECOLIN_RS09800 or ECOLIN_RS15510)

84. Nucleoside-triphosphatase (CTP), EC 3.6.1.15, 3.6.1.5
   H2O + CTP -> H+ + Phosphate + CDP  (cytosol)
   Genes: ECOLIN_RS24175
   Note: PROTEIN_ASSOCIATION:ECOLIN_RS24175

85. Ribonucleoside-diphosphate reductase (CDP) (glutaredoxin)
   CDP + Glutaredoxin (reduced) -> H2O + DCDP + Glutaredoxin (oxidized)  (cytosol)
   Genes: (ECOLIN_RS14925 and ECOLIN_RS14920 and ECOLIN_RS06170) or (ECOLIN_RS04520 and ECOLIN_RS14925 and ECOLIN_RS14920) or (ECOLIN_RS14925 and ECOLIN_RS14920 and ECOLIN_RS20605) or (ECOLIN_RS14925 and ECOLIN_RS14920 and ECOLIN_RS09220)
   Note: PROTEIN_ASSOCIATION:((ECOLIN_RS14925 and ECOLIN_RS14920 and ECOLIN_RS06170) or (ECOLIN_RS04520 and ECOLIN_RS14925 and ECOLIN_RS14920) or (ECOLIN_RS14925 and ECOLIN_RS14920 and ECOLIN_RS20605) or (ECOLIN_RS14925 and ECOLIN_RS14920 and ECOLIN_RS09220))

86. Pyruvate kinase(4), EC 2.7.1.40
   H+ + Phosphoenolpyruvate + CDP -> Pyruvate + CTP  (cytosol)
   Genes: ECOLIN_RS10330
   Note: PROTEIN_ASSOCIATION:ECOLIN_RS10330

87. Ribonucleoside-triphosphate reductase (CTP) (flavodoxin)
   2 H+ + CTP + 2 Flavodoxin reduced -> H2O + DCTP + 2 Flavodoxin semi oxidized  (cytosol)
   Genes: (ECOLIN_RS16130 and ECOLIN_RS24585) or (ECOLIN_RS24585 and ECOLIN_RS22600 and ECOLIN_RS03710 and ECOLIN_RS24580) or (ECOLIN_RS24585 and ECOLIN_RS22600 and ECOLIN_RS16130 and ECOLIN_RS24580) or (ECOLIN_RS03710 and ECOLIN_RS24585)
   Note: PROTEIN_ASSOCIATION:((ECOLIN_RS16130 and ECOLIN_RS24585) or (ECOLIN_RS24585 and ECOLIN_RS22600 and ECOLIN_RS03710 and ECOLIN_RS24580) or (ECOLIN_RS24585 and ECOLIN_RS22600 and ECOLIN_RS16130 and ECOLIN_RS24580) or (ECOLIN_RS03710 and ECOLIN_RS24585))

88. Nucleoside-diphosphate kinase (ATP:UDP), EC 2.7.4.6
   ATP + UDP <-> ADP + UTP  (cytosol)
   Genes: ECOLIN_RS02815 or ECOLIN_RS14305
   Note: PROTEIN_ASSOCIATION:(ECOLIN_RS02815 or ECOLIN_RS14305)

89. Nucleoside triphosphate pyrophosphorylase (utp), EC 3.6.1.8, 3.6.1.9
   H2O + UTP -> H+ + Diphosphate + UMP  (cytosol)
   Genes: ECOLIN_RS15510 or ECOLIN_RS18610
   Note: PROTEIN_ASSOCIATION:(ECOLIN_RS15510 or ECOLIN_RS18610)

90. Ribonucleoside-triphosphate reductase (UTP) (flavodoxin)
   2 H+ + UTP + 2 Flavodoxin reduced -> H2O + DUTP + 2 Flavodoxin semi oxidized  (cytosol)
   Genes: (ECOLIN_RS03710 and ECOLIN_RS24585) or (ECOLIN_RS24585 and ECOLIN_RS22600 and ECOLIN_RS03710 and ECOLIN_RS24580) or (ECOLIN_RS24585 and ECOLIN_RS22600 and ECOLIN_RS16130 and ECOLIN_RS24580) or (ECOLIN_RS16130 and ECOLIN_RS24585)
   Note: PROTEIN_ASSOCIATION:((ECOLIN_RS03710 and ECOLIN_RS24585) or (ECOLIN_RS24585 and ECOLIN_RS22600 and ECOLIN_RS03710 and ECOLIN_RS24580) or (ECOLIN_RS24585 and ECOLIN_RS22600 and ECOLIN_RS16130 and ECOLIN_RS24580) or (ECOLIN_RS16130 and ECOLIN_RS24585))

91. Nucleoside-diphosphate kinase (ATP:GDP), EC 2.7.4.6
   ATP + GDP <-> ADP + GTP  (cytosol)
   Genes: ECOLIN_RS02815 or ECOLIN_RS14305
   Note: PROTEIN_ASSOCIATION:(ECOLIN_RS02815 or ECOLIN_RS14305)

92. AMP nucleosidase, EC 3.2.2.4
   H2O + AMP -> Alpha-D-Ribose 5-phosphate + Adenine  (cytosol)
   Genes: ECOLIN_RS11455
   Note: PROTEIN_ASSOCIATION:ECOLIN_RS11455

93. 5'-nucleotidase (AMP), EC 3.1.3.5
   H2O + AMP -> Phosphate + Adenosine  (cytosol)
   Genes: ECOLIN_RS19410 or ECOLIN_RS15345 or ECOLIN_RS10640 or ECOLIN_RS03605
   Note: PROTEIN_ASSOCIATION:(ECOLIN_RS19410 or ECOLIN_RS15345 or ECOLIN_RS10640 or ECOLIN_RS03605)

94. Adenosine deaminase, EC 3.5.4.4
   H+ + H2O + Adenosine -> Ammonium + Inosine  (cytosol)
   Genes: ECOLIN_RS09055
   Note: PROTEIN_ASSOCIATION:ECOLIN_RS09055

95. Adenosine kinase, EC 2.7.1.20, 2.7.1.74
   ATP + Adenosine -> H+ + ADP + AMP  (cytosol)
   Genes: ECOLIN_RS02815
   Note: PROTEIN_ASSOCIATION:ECOLIN_RS02815

96. ADPribose diphosphatase, EC 3.6.1.13
   H2O + ADPribose -> 2 H+ + AMP + Alpha-D-Ribose 5-phosphate  (cytosol)
   Genes: ECOLIN_RS19400 or ECOLIN_RS17510
   Note: PROTEIN_ASSOCIATION:(ECOLIN_RS19400 or ECOLIN_RS17510)

97. Nicotinate-nucleotide adenylyltransferase, EC 2.7.7.1, 2.7.7.18
   H+ + ATP + Nicotinate D-ribonucleotide <-> Diphosphate + Deamino-NAD+  (cytosol)
   Genes: ECOLIN_RS03480
   Note: PROTEIN_ASSOCIATION:ECOLIN_RS03480

98. Nucleoside triphosphate pyrophosphorylase (atp), EC 3.6.1.8, 3.6.1.9
   H2O + ATP -> H+ + Diphosphate + AMP  (cytosol)
   Genes: ECOLIN_RS15510 or ECOLIN_RS04795
   Note: PROTEIN_ASSOCIATION:(ECOLIN_RS15510 or ECOLIN_RS04795)

99. Ap5A hydrolase, EC 3.6.1.61
   H2O + P1,P5-Bis(5'-adenosyl) pentaphosphate -> 2 H+ + ATP + ADP  (cytosol)
   Genes: ECOLIN_RS00275
   Note: PROTEIN_ASSOCIATION:ECOLIN_RS00275

100. Adenylate cyclase, EC 4.6.1.1
   ATP -> Diphosphate + CAMP  (cytosol)
   Genes: ECOLIN_RS21840
   Note: PROTEIN_ASSOCIATION:ECOLIN_RS21840

101. 3',5'-cyclic-nucleotide phosphodiesterase, EC 3.1.4.17, 3.1.4.53
   H2O + CAMP -> H+ + AMP  (cytosol)
   Genes: ECOLIN_RS17500
   Note: PROTEIN_ASSOCIATION:ECOLIN_RS17500

102. Nucleoside-triphosphatase (GTP), EC 3.6.1.15, 3.6.1.5, 3.6.5.1, 3.6.5.2, 3.6.5.3, 3.6.5.4, 3.6.5.5, 3.6.5.6
   H2O + GTP -> H+ + Phosphate + GDP  (cytosol)
   Genes: ECOLIN_RS20510 or ECOLIN_RS24980 or ECOLIN_RS24175 or ECOLIN_RS15240 or ECOLIN_RS12710 or ECOLIN_RS24235
   Note: PROTEIN_ASSOCIATION:(ECOLIN_RS20510 or ECOLIN_RS24980 or ECOLIN_RS24175 or ECOLIN_RS15240 or ECOLIN_RS12710 or ECOLIN_RS24235)

103. Adentylate kinase (GTP), EC 2.7.4.10, 2.7.4.4
   AMP + GTP <-> ADP + GDP  (cytosol)
   Genes: ECOLIN_RS02815
   Note: PROTEIN_ASSOCIATION:ECOLIN_RS02815

104. Nucleoside-triphosphatase (GTP) (periplasm), EC 3.6.1.15, 3.6.1.5, 3.6.5.1, 3.6.5.2, 3.6.5.3, 3.6.5.4, 3.6.5.5, 3.6.5.6
   GTP + H2O -> H+ + Phosphate + GDP  (periplasm)
   Genes: ECOLIN_RS05155
   Note: PROTEIN_ASSOCIATION:ECOLIN_RS05155

105. 5'-nucleotidase (dGMP), EC 3.1.3.5, 3.1.3.89
   H2O + DGMP -> Phosphate + Deoxyguanosine  (periplasm)
   Genes: ECOLIN_RS23470 or ECOLIN_RS02845
   Note: PROTEIN_ASSOCIATION:(ECOLIN_RS23470 or ECOLIN_RS02845)

106. Ribonucleoside-diphosphate reductase (UDP) (glutaredoxin)
   UDP + Glutaredoxin (reduced) -> H2O + DUDP + Glutaredoxin (oxidized)  (cytosol)
   Genes: (ECOLIN_RS14925 and ECOLIN_RS14920 and ECOLIN_RS09220) or (ECOLIN_RS04520 and ECOLIN_RS14925 and ECOLIN_RS14920) or (ECOLIN_RS14925 and ECOLIN_RS14920 and ECOLIN_RS20605) or (ECOLIN_RS14925 and ECOLIN_RS14920 and ECOLIN_RS06170)
   Note: PROTEIN_ASSOCIATION:((ECOLIN_RS14925 and ECOLIN_RS14920 and ECOLIN_RS09220) or (ECOLIN_RS04520 and ECOLIN_RS14925 and ECOLIN_RS14920) or (ECOLIN_RS14925 and ECOLIN_RS14920 and ECOLIN_RS20605) or (ECOLIN_RS14925 and ECOLIN_RS14920 and ECOLIN_RS06170))

107. Ribonucleoside-diphosphate reductase (ADP) (glutaredoxin)
   ADP + Glutaredoxin (reduced) -> H2O + DADP + Glutaredoxin (oxidized)  (cytosol)
   Genes: (ECOLIN_RS04520 and ECOLIN_RS14925 and ECOLIN_RS14920) or (ECOLIN_RS14925 and ECOLIN_RS14920 and ECOLIN_RS06170) or (ECOLIN_RS14925 and ECOLIN_RS14920 and ECOLIN_RS20605) or (ECOLIN_RS14925 and ECOLIN_RS14920 and ECOLIN_RS09220)
   Note: PROTEIN_ASSOCIATION:((ECOLIN_RS04520 and ECOLIN_RS14925 and ECOLIN_RS14920) or (ECOLIN_RS14925 and ECOLIN_RS14920 and ECOLIN_RS06170) or (ECOLIN_RS14925 and ECOLIN_RS14920 and ECOLIN_RS20605) or (ECOLIN_RS14925 and ECOLIN_RS14920 and ECOLIN_RS09220))

108. Ribonucleoside-diphosphate reductase (GDP) (glutaredoxin)
   GDP + Glutaredoxin (reduced) -> H2O + DGDP + Glutaredoxin (oxidized)  (cytosol)
   Genes: (ECOLIN_RS14925 and ECOLIN_RS14920 and ECOLIN_RS09220) or (ECOLIN_RS04520 and ECOLIN_RS14925 and ECOLIN_RS14920) or (ECOLIN_RS14925 and ECOLIN_RS14920 and ECOLIN_RS06170) or (ECOLIN_RS14925 and ECOLIN_RS14920 and ECOLIN_RS20605)
   Note: PROTEIN_ASSOCIATION:((ECOLIN_RS14925 and ECOLIN_RS14920 and ECOLIN_RS09220) or (ECOLIN_RS04520 and ECOLIN_RS14925 and ECOLIN_RS14920) or (ECOLIN_RS14925 and ECOLIN_RS14920 and ECOLIN_RS06170) or (ECOLIN_RS14925 and ECOLIN_RS14920 and ECOLIN_RS20605))

109. Nucleoside-diphosphate kinase (ATP:dGDP), EC 2.7.4.6
   ATP + DGDP <-> ADP + DGTP  (cytosol)
   Genes: ECOLIN_RS02815 or ECOLIN_RS14305
   Note: PROTEIN_ASSOCIATION:(ECOLIN_RS02815 or ECOLIN_RS14305)

110. Nucleoside triphosphate pyrophosphorylase (dgtp), EC 3.6.1.-, 3.6.1.19, 3.6.1.9
   H2O + DGTP -> H+ + Diphosphate + DGMP  (cytosol)
   Genes: ECOLIN_RS00525 or ECOLIN_RS15510
   Note: PROTEIN_ASSOCIATION:(ECOLIN_RS00525 or ECOLIN_RS15510)

111. Deoxyguanylate kinase (dGMP:ATP), EC 2.7.4.12, 2.7.4.13, 2.7.4.8
   ATP + DGMP <-> ADP + DGDP  (cytosol)
   Genes: ECOLIN_RS20780
   Note: PROTEIN_ASSOCIATION:ECOLIN_RS20780

112. 5'-nucleotidase (dGMP), EC 3.1.3.5, 3.1.3.89
   H2O + DGMP -> Phosphate + Deoxyguanosine  (cytosol)
   Genes: ECOLIN_RS19410 or ECOLIN_RS15345 or ECOLIN_RS13300 or ECOLIN_RS10640
   Note: PROTEIN_ASSOCIATION:(ECOLIN_RS19410 or ECOLIN_RS15345 or ECOLIN_RS13300 or ECOLIN_RS10640)

113. Nucleoside triphosphate tripolyhydrolase, EC 3.1.5.1
   H2O + DGTP -> Deoxyguanosine + Inorganic triphosphate  (cytosol)
   Genes: ECOLIN_RS00890
   Note: PROTEIN_ASSOCIATION:ECOLIN_RS00890

114. Guanylate cyclase, EC 4.6.1.1, 4.6.1.2
   GTP -> Diphosphate + 3',5'-Cyclic GMP  (cytosol)
   Genes: unknown gene
   Note: PROTEIN_ASSOCIATION:Unknown

115. 2',3'-cyclic-nucleotide phosphodiesterase (UMP) (periplasm), EC 3.1.4.16
   H2O + 2',3'-Cyclic UMP -> H+ + 3 UMP  (periplasm)
   Genes: ECOLIN_RS24475
   Note: PROTEIN_ASSOCIATION:ECOLIN_RS24475

116. 3'-nucleotidase (UMP) (periplasm), EC 3.1.3.6
   H2O + 3 UMP -> Phosphate + Uridine  (periplasm)
   Genes: ECOLIN_RS24475 or ECOLIN_RS02330
   Note: PROTEIN_ASSOCIATION:(ECOLIN_RS24475 or ECOLIN_RS02330)

117. 2',3'-cyclic-nucleotide phosphodiesterase (CMP) (periplasm), EC 3.1.4.16
   H2O + 2',3'-Cyclic CMP -> H+ + 3 CMP  (periplasm)
   Genes: ECOLIN_RS24475
   Note: PROTEIN_ASSOCIATION:ECOLIN_RS24475

118. 3'-nucleotidase (CMP) (periplasm), EC 3.1.3.6
   H2O + 3 CMP -> Phosphate + Cytidine  (periplasm)
   Genes: ECOLIN_RS02330 or ECOLIN_RS24475
   Note: PROTEIN_ASSOCIATION:(ECOLIN_RS02330 or ECOLIN_RS24475)

119. 2',3'-cyclic-nucleotide phosphodiesterase (GMP) (periplasm), EC 3.1.4.16
   H2O + 2',3'-Cyclic GMP -> H+ + Guanosine 3 phosphate  (periplasm)
   Genes: ECOLIN_RS24475
   Note: PROTEIN_ASSOCIATION:ECOLIN_RS24475

120. 3'-nucleotidase (GMP) (periplasm), EC 3.1.3.6
   H2O + Guanosine 3 phosphate -> Phosphate + Guanosine  (periplasm)
   Genes: ECOLIN_RS24475 or ECOLIN_RS02330
   Note: PROTEIN_ASSOCIATION:(ECOLIN_RS24475 or ECOLIN_RS02330)

121. ATP amine hydrolysis (spontaneous), EC 3.5.4.17, 3.5.4.18
   H+ + H2O + ATP -> Ammonium + ITP  (cytosol)
   Genes: unknown gene
   Note: PROTEIN_ASSOCIATION:Unknown

122. Adentylate kinase (ITP)
   AMP + ITP <-> ADP + IDP  (cytosol)
   Genes: ECOLIN_RS02815
   Note: PROTEIN_ASSOCIATION:ECOLIN_RS02815

123. Nucleoside triphosphate pyrophosphorylase (itp), EC 3.6.1.-, 3.6.1.8, 3.6.1.9
   H2O + ITP -> H+ + Diphosphate + IMP  (cytosol)
   Genes: ECOLIN_RS16430
   Note: PROTEIN_ASSOCIATION:ECOLIN_RS16430

124. Nucleoside-triphosphatase (ITP), EC 3.6.1.-, 3.6.1.5
   H2O + ITP -> H+ + Phosphate + IDP  (cytosol)
   Genes: ECOLIN_RS24175 or ECOLIN_RS25220
   Note: PROTEIN_ASSOCIATION:(ECOLIN_RS24175 or ECOLIN_RS25220)

125. GTP amine hydrolysis (spontaneous)
   H+ + H2O + GTP -> Ammonium + XTP  (cytosol)
   Genes: unknown gene
   Note: PROTEIN_ASSOCIATION:Unknown

126. Nucleoside triphosphate pyrophosphorylase (xtp), EC 3.6.1.-, 3.6.1.66
   H2O + XTP -> H+ + Diphosphate + Xanthosine 5'-phosphate  (cytosol)
   Genes: ECOLIN_RS16430
   Note: PROTEIN_ASSOCIATION:ECOLIN_RS16430

127. Nucleoside-triphosphatase (XTP), EC 3.6.1.-
   H2O + XTP -> H+ + Phosphate + XDP  (cytosol)
   Genes: ECOLIN_RS25220
   Note: PROTEIN_ASSOCIATION:ECOLIN_RS25220

128. 5'-nucleotidase (XMP), EC 3.1.3.5
   H2O + Xanthosine 5'-phosphate -> Phosphate + Xanthosine  (periplasm)
   Genes: ECOLIN_RS23470 or ECOLIN_RS02845
   Note: PROTEIN_ASSOCIATION:(ECOLIN_RS23470 or ECOLIN_RS02845)

129. 5'-nucleotidase (dUMP), EC 3.1.3.5, 3.1.3.89
   H2O + DUMP -> Phosphate + Deoxyuridine  (periplasm)
   Genes: ECOLIN_RS02845 or ECOLIN_RS23470
   Note: PROTEIN_ASSOCIATION:(ECOLIN_RS02845 or ECOLIN_RS23470)

130. 5'-nucleotidase (UMP), EC 3.1.3.5
   H2O + UMP -> Phosphate + Uridine  (periplasm)
   Genes: ECOLIN_RS02845 or ECOLIN_RS23470 or ECOLIN_RS02330
   Note: PROTEIN_ASSOCIATION:(ECOLIN_RS02845 or ECOLIN_RS23470 or ECOLIN_RS02330)

131. 5'-nucleotidase (dCMP), EC 3.1.3.5, 3.1.3.89
   H2O + DCMP -> Phosphate + Deoxycytidine  (periplasm)
   Genes: ECOLIN_RS02845 or ECOLIN_RS23470
   Note: PROTEIN_ASSOCIATION:(ECOLIN_RS02845 or ECOLIN_RS23470)

132. 5'-nucleotidase (CMP), EC 3.1.3.5, 3.1.3.91
   H2O + CMP -> Phosphate + Cytidine  (periplasm)
   Genes: ECOLIN_RS23470 or ECOLIN_RS02845 or ECOLIN_RS02330
   Note: PROTEIN_ASSOCIATION:(ECOLIN_RS23470 or ECOLIN_RS02845 or ECOLIN_RS02330)

133. 5'-nucleotidase (dTMP), EC 3.1.3.35, 3.1.3.5, 3.1.3.89
   H2O + DTMP -> Phosphate + Thymidine  (periplasm)
   Genes: ECOLIN_RS23470 or ECOLIN_RS02845
   Note: PROTEIN_ASSOCIATION:(ECOLIN_RS23470 or ECOLIN_RS02845)

134. 5'-nucleotidase (dAMP), EC 3.1.3.5, 3.1.3.89
   H2O + DAMP -> Phosphate + Deoxyadenosine  (periplasm)
   Genes: ECOLIN_RS02845 or ECOLIN_RS23470
   Note: PROTEIN_ASSOCIATION:(ECOLIN_RS02845 or ECOLIN_RS23470)

135. 5'-nucleotidase (AMP), EC 3.1.3.5
   H2O + AMP -> Phosphate + Adenosine  (periplasm)
   Genes: ECOLIN_RS23470 or ECOLIN_RS02845 or ECOLIN_RS02330
   Note: PROTEIN_ASSOCIATION:(ECOLIN_RS23470 or ECOLIN_RS02845 or ECOLIN_RS02330)

136. 5'-nucleotidase (GMP), EC 3.1.3.5
   H2O + GMP -> Phosphate + Guanosine  (periplasm)
   Genes: ECOLIN_RS23470 or ECOLIN_RS02845 or ECOLIN_RS02330
   Note: PROTEIN_ASSOCIATION:(ECOLIN_RS23470 or ECOLIN_RS02845 or ECOLIN_RS02330)

137. 5'-nucleotidase (dIMP) (periplasm)
   H2O + DIMP C10H12N4O7P -> Phosphate + Deoxyinosine  (periplasm)
   Genes: ECOLIN_RS02845 or ECOLIN_RS23470
   Note: PROTEIN_ASSOCIATION:(ECOLIN_RS02845 or ECOLIN_RS23470)

138. 2',3'-cyclic-nucleotide phosphodiesterase (AMP) (periplasm), EC 3.1.4.16
   H2O + 2',3'-Cyclic AMP -> H+ + 3 AMP  (periplasm)
   Genes: ECOLIN_RS24475
   Note: PROTEIN_ASSOCIATION:ECOLIN_RS24475

139. 3'-nucleotidase (AMP) (periplasm), EC 3.1.3.6
   H2O + 3 AMP -> Phosphate + Adenosine  (periplasm)
   Genes: ECOLIN_RS24475 or ECOLIN_RS02330
   Note: PROTEIN_ASSOCIATION:(ECOLIN_RS24475 or ECOLIN_RS02330)

140. Ribonucleoside-diphosphate reductase (GDP), EC 1.17.4.1
   GDP + Reduced thioredoxin -> H2O + DGDP + Oxidized thioredoxin  (cytosol)
   Genes: (ECOLIN_RS21705 and ECOLIN_RS13040 and ECOLIN_RS13035) or (ECOLIN_RS14615 and ECOLIN_RS13040 and ECOLIN_RS13035)
   Note: PROTEIN_ASSOCIATION:((ECOLIN_RS21705 and ECOLIN_RS13040 and ECOLIN_RS13035) or (ECOLIN_RS14615 and ECOLIN_RS13040 and ECOLIN_RS13035))

141. 5'-nucleotidase (IMP), EC 3.1.3.5, 3.1.3.99
   H2O + IMP -> Phosphate + Inosine  (periplasm)
   Genes: ECOLIN_RS02845 or ECOLIN_RS23470
   Note: PROTEIN_ASSOCIATION:(ECOLIN_RS02845 or ECOLIN_RS23470)

142. Diguanylate cyclase
   2 GTP -> 2 Diphosphate + Cyclic diguanosine monophosphate  (cytosol)
   Genes: ECOLIN_RS05345 or ECOLIN_RS09995 or ECOLIN_RS08045 or ECOLIN_RS08795 or ECOLIN_RS08550
   Note: PROTEIN_ASSOCIATION:(ECOLIN_RS05345 or ECOLIN_RS09995 or ECOLIN_RS08045 or ECOLIN_RS08795 or ECOLIN_RS08550)

143. Linear diguanylate phosphodiesterase
   H2O + 5-Phosphoguanylyl(3->5)guanosine -> H+ + 2 GMP  (cytosol)
   Genes: ECOLIN_RS07755
   Note: PROTEIN_ASSOCIATION:ECOLIN_RS07755

144. Ribonucleoside-triphosphate reductase (ATP) (flavodoxin)
   2 H+ + ATP + 2 Flavodoxin reduced -> H2O + DATP + 2 Flavodoxin semi oxidized  (cytosol)
   Genes: (ECOLIN_RS03710 and ECOLIN_RS24585) or (ECOLIN_RS24585 and ECOLIN_RS22600 and ECOLIN_RS03710 and ECOLIN_RS24580) or (ECOLIN_RS24585 and ECOLIN_RS22600 and ECOLIN_RS16130 and ECOLIN_RS24580) or (ECOLIN_RS16130 and ECOLIN_RS24585)
   Note: PROTEIN_ASSOCIATION:((ECOLIN_RS03710 and ECOLIN_RS24585) or (ECOLIN_RS24585 and ECOLIN_RS22600 and ECOLIN_RS03710 and ECOLIN_RS24580) or (ECOLIN_RS24585 and ECOLIN_RS22600 and ECOLIN_RS16130 and ECOLIN_RS24580) or (ECOLIN_RS16130 and ECOLIN_RS24585))

145. Ribonucleoside-triphosphate reductase (GTP) (flavodoxin)
   2 H+ + GTP + 2 Flavodoxin reduced -> H2O + DGTP + 2 Flavodoxin semi oxidized  (cytosol)
   Genes: (ECOLIN_RS24585 and ECOLIN_RS22600 and ECOLIN_RS03710 and ECOLIN_RS24580) or (ECOLIN_RS24585 and ECOLIN_RS22600 and ECOLIN_RS16130 and ECOLIN_RS24580) or (ECOLIN_RS16130 and ECOLIN_RS24585) or (ECOLIN_RS03710 and ECOLIN_RS24585)
   Note: PROTEIN_ASSOCIATION:((ECOLIN_RS24585 and ECOLIN_RS22600 and ECOLIN_RS03710 and ECOLIN_RS24580) or (ECOLIN_RS24585 and ECOLIN_RS22600 and ECOLIN_RS16130 and ECOLIN_RS24580) or (ECOLIN_RS16130 and ECOLIN_RS24585) or (ECOLIN_RS03710 and ECOLIN_RS24585))

146. Ap4A synthetase, EC 2.7.7.-
   H+ + 2 ATP -> Diphosphate + P1,P4-Bis(5'-adenosyl) tetraphosphate  (cytosol)
   Genes: ECOLIN_RS23895
   Note: PROTEIN_ASSOCIATION:ECOLIN_RS23895

147. Ap4A hydrolase, EC 3.6.1.41
   H2O + P1,P4-Bis(5'-adenosyl) tetraphosphate -> 2 H+ + 2 ADP  (cytosol)
   Genes: ECOLIN_RS00275
   Note: PROTEIN_ASSOCIATION:ECOLIN_RS00275

148. Pyruvate kinase(2), EC 2.7.1.40
   H+ + Phosphoenolpyruvate + UDP -> Pyruvate + UTP  (cytosol)
   Genes: ECOLIN_RS10330
   Note: PROTEIN_ASSOCIATION:ECOLIN_RS10330

149. Pyruvate kinase(3), EC 2.7.1.40
   H+ + GDP + Phosphoenolpyruvate -> Pyruvate + GTP  (cytosol)
   Genes: ECOLIN_RS10330
   Note: PROTEIN_ASSOCIATION:ECOLIN_RS10330

Subsystem: Nucleotide Salvage Pathway